B_bin.33 (SizheQiu/OralMicroIX): Transport
Organism: an organism or community that the file does not name
63 reactions and 19 genes.
The model file names no subsystems; reactions are grouped by the subsystem or pathway that their identifiers have in BiGG, VMH, KEGG or MetaCyc, so a group may be only a fragment of its pathway.

reaction | equation | compartment | EC | gene rule | PMID
ACGAM1P_Et: N-Acetyl-D-glucosamine 1-phosphate transport (transport mechanism unknown - evidence from biolog data) | N-Acetyl-D-glucosamine 1-phosphate [extracellular space] <=> N-Acetyl-D-glucosamine 1-phosphate [cytosol] | several | - | - | -
ACt2r_1: Acetate reversible transport via proton symport | Acetate [cytosol] + H+ [extracellular space] => Acetate [extracellular space] + H+ [cytosol] | several | - | - | -
ADNt2: Adenosine transport in via proton symport | Adenosine [extracellular space] + H+ [extracellular space] => Adenosine [cytosol] + H+ [cytosol] | several | - | - | -
ALAabc: L-alanine transport via ABC system | L-Alanine [extracellular space] + ATP [cytosol] + H2O [cytosol] => ADP [cytosol] + L-Alanine [cytosol] + H+ [cytosol] + Phosphate [cytosol] | several | - | k141_493006_length_12315_cov_48_0000_10 | -
AMPt6: AMP transport inout via proton symport | AMP [extracellular space] + H+ [extracellular space] => AMP [cytosol] + H+ [cytosol] | several | - | - | -
ASPabc: L-aspartate transport via ABC system | L-Aspartate [extracellular space] + ATP [cytosol] + H2O [cytosol] => ADP [cytosol] + L-Aspartate [cytosol] + H+ [cytosol] + Phosphate [cytosol] | several | 3.6.3.21 | k141_493006_length_12315_cov_48_0000_10 or (k141_493006_length_12315_cov_48_0000_10 and k141_493006_length_12315_cov_48_0000_9) | -
BTNt: Biotin ABC transporter | ATP [cytosol] + Biotin [extracellular space] + H2O [cytosol] => ADP [cytosol] + Biotin [cytosol] + H+ [cytosol] + Phosphate [cytosol] | several | - | k141_659670_length_20904_cov_59_4715_4 | -
CD2t4: Cadminum transport out via antiport | Cadmium [cytosol] + H+ [extracellular space] + Potassium [extracellular space] => Cadmium [extracellular space] + H+ [cytosol] + Potassium [cytosol] | several | - | k141_1872980_length_16231_cov_45_0000_5 | -
CELLB_Et: Cellobiose transport (transport mechanism unknown - evidence from biolog data) | Cellobiose [extracellular space] <=> Cellobiose [cytosol] | several | - | - | -
CMPt6: CMP transport inout via proton symport | CMP [extracellular space] + H+ [extracellular space] => CMP [cytosol] + H+ [cytosol] | several | - | - | -
COAt | CoA [extracellular space] <=> CoA [cytosol] | several | - | - | -
CYSGLYt2ir: Cys Gly transport in via symport | Cys Gly [extracellular space] + H+ [extracellular space] => Cys Gly [cytosol] + H+ [cytosol] | several | - | - | -
CYSabc: L-cysteine transport via ABC system | ATP [cytosol] + L-Cysteine [extracellular space] + H2O [cytosol] => ADP [cytosol] + L-Cysteine [cytosol] + H+ [cytosol] + Phosphate [cytosol] | several | 3.6.3.21 | k141_493006_length_12315_cov_48_0000_10 | -
Clt: Major Facilitator(MFS) TCDB:2.A.1.14.6 | Chloride [extracellular space] <=> Chloride [cytosol] | several | - | - | -
DTMPt6: DTMP transport inout via proton symport | DTMP [extracellular space] + H+ [extracellular space] => DTMP [cytosol] + H+ [cytosol] | several | - | - | -
FE2abc: Iron (II) transport via ABC system | ATP [cytosol] + Fe2+ [extracellular space] + H2O [cytosol] => ADP [cytosol] + Fe2+ [cytosol] + H+ [cytosol] + Phosphate [cytosol] | several | - | k141_1016281_length_49190_cov_45_6621_33 or k141_169954_length_42291_cov_49_0000_39 | -
FE3abc: Iron (III) transport via ABC system | ATP [cytosol] + Iron (Fe3+) [extracellular space] + H2O [cytosol] => ADP [cytosol] + Iron (Fe3+) [cytosol] + H+ [cytosol] + Phosphate [cytosol] | several | 3.6.3.30 | k141_1862078_length_6929_cov_38_0000_7 | -
GALpts: Galactose transport via PTS | D-Galactose [extracellular space] + Phosphoenolpyruvate [cytosol] <=> D-Galactose 6-phosphate [cytosol] + Pyruvate [cytosol] | several | - | - | -
GAMpts: D-glucosamine transport via PEP:Pyr PTS | D-Glucosamine [extracellular space] + Phosphoenolpyruvate [cytosol] => D-Glucosamine 6-phosphate [cytosol] + Pyruvate [cytosol] | several | - | - | -
GLNabc: L-glutamine transport via ABC system | ATP [cytosol] + L-Glutamine [extracellular space] + H2O [cytosol] => ADP [cytosol] + L-Glutamine [cytosol] + H+ [cytosol] + Phosphate [cytosol] | several | 3.6.3.21 | k141_493006_length_12315_cov_48_0000_10 | -
GLUabc: L-glutamate transport via ABC system | ATP [cytosol] + L-Glutamate [extracellular space] + H2O [cytosol] => ADP [cytosol] + L-Glutamate [cytosol] + H+ [cytosol] + Phosphate [cytosol] | several | 3.6.3.21 | k141_493006_length_12315_cov_48_0000_10 or (k141_493006_length_12315_cov_48_0000_10 and k141_493006_length_12315_cov_48_0000_9) | -
GLYBabc: Glycine betaine transport via ABC system | ATP [cytosol] + Glycine betaine [extracellular space] + H2O [cytosol] => ADP [cytosol] + Glycine betaine [cytosol] + H+ [cytosol] + Phosphate [cytosol] | several | - | k141_1449643_length_16201_cov_37_0000_11 | -
GLYC3Pabc: Sn-Glycerol 3-phosphate transport via ABC system | ATP [cytosol] + Glycerol 3-phosphate [extracellular space] + H2O [cytosol] => ADP [cytosol] + Glycerol 3-phosphate [cytosol] + H+ [cytosol] + Phosphate [cytosol] | several | 3.6.3.20 | - | -
GMPt6: GMP transport inout via proton symport | GMP [extracellular space] + H+ [extracellular space] => GMP [cytosol] + H+ [cytosol] | several | - | - | -
GTHRDt2_1: Glutathione transport | ATP [cytosol] + Reduced glutathione [extracellular space] + H2O [cytosol] => ADP [cytosol] + Reduced glutathione [cytosol] + H+ [cytosol] + Phosphate [cytosol] | several | - | k141_493006_length_12315_cov_48_0000_10 | -
H2St1: H2s transport (diffusion) | Hydrogen sulfide [cytosol] <=> Hydrogen sulfide [extracellular space] | several | - | none (spontaneous) | -
HDCAt2: Hexadecanoate transport via proton symport | H+ [extracellular space] + Hexadecanoate (n-C16:0) [extracellular space] => H+ [cytosol] + Hexadecanoate (n-C16:0) [cytosol] | several | - | - | -
HEMEti: Heme transport via ABC system | ATP [cytosol] + H2O [cytosol] + Protoheme [extracellular space] => ADP [cytosol] + H+ [cytosol] + Protoheme [cytosol] + Phosphate [cytosol] | several | 3.6.3.41 | - | -
HISabc: L-histidine transport via ABC system | ATP [cytosol] + H2O [cytosol] + L-Histidine [extracellular space] => ADP [cytosol] + H+ [cytosol] + L-Histidine [cytosol] + Phosphate [cytosol] | several | 3.6.3.21 | k141_493006_length_12315_cov_48_0000_10 | -
ILEabc: L-isoleucine transport via ABC system | ATP [cytosol] + H2O [cytosol] + L-Isoleucine [extracellular space] => ADP [cytosol] + H+ [cytosol] + L-Isoleucine [cytosol] + Phosphate [cytosol] | several | - | k141_493006_length_12315_cov_48_0000_10 | -
LACLt2 | L-Lactate [extracellular space] <=> L-Lactate [cytosol] | several | - | - | -
LEUabc: L-leucine transport via ABC system | ATP [cytosol] + H2O [cytosol] + L-Leucine [extracellular space] => ADP [cytosol] + H+ [cytosol] + L-Leucine [cytosol] + Phosphate [cytosol] | several | - | k141_493006_length_12315_cov_48_0000_10 | -
MALTHPabc | ATP [cytosol] + H2O [cytosol] + Maltoheptaose [extracellular space] => ADP [cytosol] + H+ [cytosol] + Maltoheptaose [cytosol] + Phosphate [cytosol] | several | - | - | -
MAN1Pt6: MAN1P transport inout via proton symport | H+ [extracellular space] + D-Mannose 1-phosphate [extracellular space] <=> H+ [cytosol] + D-Mannose 1-phosphate [cytosol] | several | - | - | -
MELIB_Et: Melibiose transport (transport mechanism unknown - evidence from biolog data) | Melibiose [extracellular space] <=> Melibiose [cytosol] | several | - | - | -
METDabc: D-methionine transport via ABC system | ATP [cytosol] + H2O [cytosol] + D-Methionine [extracellular space] => ADP [cytosol] + H+ [cytosol] + D-Methionine [cytosol] + Phosphate [cytosol] | several | - | k141_1180879_length_27988_cov_44_5709_4 | -
METSOX1abc: L-Methionine S-oxide transport via ABC system | ATP [cytosol] + H2O [cytosol] + L-Methionine Sulfoxide [extracellular space] => ADP [cytosol] + H+ [cytosol] + L-Methionine Sulfoxide [cytosol] + Phosphate [cytosol] | several | - | - | -
METSOX2abc: L-Methionine R-oxide transport via ABC system | ATP [cytosol] + H2O [cytosol] + L-methionine-R-sulfoxide [extracellular space] => ADP [cytosol] + H+ [cytosol] + L-methionine-R-sulfoxide [cytosol] + Phosphate [cytosol] | several | - | - | -
METabc: L-methionine transport via ABC system | ATP [cytosol] + H2O [cytosol] + L-Methionine [extracellular space] => ADP [cytosol] + H+ [cytosol] + L-Methionine [cytosol] + Phosphate [cytosol] | several | - | k141_1180879_length_27988_cov_44_5709_4 or k141_493006_length_12315_cov_48_0000_10 | -
MNabc: Manganese transport via ABC system | ATP [cytosol] + H2O [cytosol] + Manganese [extracellular space] => ADP [cytosol] + H+ [cytosol] + Manganese [cytosol] + Phosphate [cytosol] | several | 3.6.3.35 | k141_1180879_length_27988_cov_44_5709_10 | -
NIabc: Nickel transport via ABC system | ATP [cytosol] + H2O [cytosol] + Nickel [extracellular space] => ADP [cytosol] + H+ [cytosol] + Nickel [cytosol] + Phosphate [cytosol] | several | 3.6.3.24 | k141_1180879_length_27988_cov_44_5709_4 | -
OCDCEAt2pp: Octadecenoate transport via proton symport | H+ [periplasm] + Octadecenoate (n-C18:1) [periplasm] => H+ [cytosol] + Octadecenoate (n-C18:1) [cytosol] | several | - | - | -
PPAP_Et: Propanoyl phosphate transport (transport mechanism unknown - evidence from biolog data) | Propanoyl phosphate [extracellular space] <=> Propanoyl phosphate [cytosol] | several | - | - | -
PROabc: L-proline transport via ABC system | ATP [cytosol] + H2O [cytosol] + L-Proline [extracellular space] => ADP [cytosol] + H+ [cytosol] + Phosphate [cytosol] + L-Proline [cytosol] | several | - | k141_1016281_length_49190_cov_45_6621_10 or k141_493006_length_12315_cov_48_0000_10 | -
PSER_Lt6: O Phospho L serine transport in via proton symport | H+ [extracellular space] + O-Phospho-L-serine [extracellular space] => H+ [cytosol] + O-Phospho-L-serine [cytosol] | several | - | - | -
PTRCabc: Putrescine transport via ABC system | ATP [cytosol] + H2O [cytosol] + Putrescine [extracellular space] => ADP [cytosol] + H+ [cytosol] + Phosphate [cytosol] + Putrescine [cytosol] | several | 3.6.3.31 | k141_1449643_length_16201_cov_37_0000_4 | -
RIBFLVt2: Riboflavin transport in via proton symport | H+ [extracellular space] + Riboflavin C17H20N4O6 [extracellular space] => H+ [cytosol] + Riboflavin C17H20N4O6 [cytosol] | several | - | k141_659670_length_20904_cov_59_4715_4 | -
SPMDabc: Spermidine transport via ABC system | ATP [cytosol] + H2O [cytosol] + Spermidine [extracellular space] => ADP [cytosol] + H+ [cytosol] + Phosphate [cytosol] + Spermidine [cytosol] | several | 3.6.3.31 | k141_1449643_length_16201_cov_37_0000_4 | -
SULabc: Sulfate transport via ABC system | ATP [cytosol] + H2O [cytosol] + Sulfate [extracellular space] => ADP [cytosol] + H+ [cytosol] + Phosphate [cytosol] + Sulfate [cytosol] | several | 3.6.3.25 | k141_1449643_length_16201_cov_37_0000_4 | -
St: Sulfur diffusion | Sulfur [extracellular space] <=> Sulfur [cytosol] | several | - | none (spontaneous) | -
TTDCAt2: Tetradecanoate transport via proton symport | H+ [extracellular space] + Tetradecanoate (n-C14:0) [extracellular space] => H+ [cytosol] + Tetradecanoate (n-C14:0) [cytosol] | several | - | - | -
VALabc: L-valine transport via ABC system | ATP [cytosol] + H2O [cytosol] + L-Valine [extracellular space] => ADP [cytosol] + H+ [cytosol] + Phosphate [cytosol] + L-Valine [cytosol] | several | - | k141_493006_length_12315_cov_48_0000_10 | -
r0963: Facilitated diffusion | Folate [extracellular space] => Folate [cytosol] | several | - | k141_659670_length_20904_cov_59_4715_4 | -
ACTNabc: Acetoin transport via ABC system | R Acetoin [extracellular space] + ATP [cytosol] + H2O [cytosol] => R Acetoin [cytosol] + ADP [cytosol] + H+ [cytosol] + Phosphate [cytosol] | several | - | k141_33313_length_17439_cov_38_0000_8 or (k141_1180879_length_27988_cov_44_5709_5 and k141_1449643_length_16201_cov_37_0000_11) | -
ACTNabc1: Acetoin efflux  via ABC system | R Acetoin [cytosol] + ATP [cytosol] + H2O [cytosol] => R Acetoin [extracellular space] + ADP [cytosol] + H+ [cytosol] + Phosphate [cytosol] | several | - | k141_1180879_length_27988_cov_44_5709_5 and k141_1449643_length_16201_cov_37_0000_11 | -
CHLabc: Choline transport via ABC system | ATP [cytosol] + Choline [extracellular space] + H2O [cytosol] => ADP [cytosol] + Choline [cytosol] + H+ [cytosol] + Phosphate [cytosol] | several | - | k141_1449643_length_16201_cov_37_0000_11 | -
CHLabc_rev: T00114b | ATP [cytosol] + Choline [cytosol] + H2O [cytosol] => ADP [cytosol] + Choline [extracellular space] + H+ [cytosol] + Phosphate [cytosol] | several | - | - | -
COBALTt5: Cobalt (Co+2) transport via diffusion (extracellular to cytoplasm) | Co2+ [cytosol] <=> Co2+ [extracellular space] | several | - | k141_33313_length_17439_cov_38_0000_1 | -
COabc: Cobalt transport via ABC system | ATP [cytosol] + Co2+ [extracellular space] + H2O [cytosol] => ADP [cytosol] + Co2+ [cytosol] + H+ [cytosol] + Phosphate [cytosol] | several | - | k141_659670_length_20904_cov_59_4715_4 or k141_659670_length_20904_cov_59_4715_5 | -
MG2abc: Magnesium transport via ABC system | ATP [cytosol] + H2O [cytosol] + Magnesium [extracellular space] => ADP [cytosol] + H+ [cytosol] + Magnesium [cytosol] + Phosphate [cytosol] | several | 3.6.3.2 | - | -
MGt5: Magnesium transport in/out via permease (no H+) | Magnesium [cytosol] <=> Magnesium [extracellular space] | several | - | k141_33313_length_17439_cov_38_0000_1 | -
ZN2t4: Zinc transport out via antiport | H+ [extracellular space] + Potassium [extracellular space] + Zinc [cytosol] => H+ [cytosol] + Potassium [cytosol] + Zinc [extracellular space] | several | - | k141_1872980_length_16231_cov_45_0000_5 | -
ZNabc: Zinc transport via ABC system | ATP [cytosol] + H2O [cytosol] + Zinc [extracellular space] => ADP [cytosol] + H+ [cytosol] + Phosphate [cytosol] + Zinc [cytosol] | several | 3.6.3.5 | k141_1016281_length_49190_cov_45_6621_9 or k141_1862078_length_6929_cov_38_0000_7 or (k141_1016281_length_49190_cov_45_6621_10 and k141_1472464_length_45716_cov_41_6822_16) or (k141_1016281_length_49190_cov_45_6621_11 and k141_1016281_length_49190_cov_45_6621_9) or (k141_1016281_length_49190_cov_45_6621_11 and k141_1016281_length_49190_cov_45_6621_9 and k141_1862078_length_6929_cov_38_0000_7) | -

Genes: k141_33313_length_17439_cov_38_0000_8, k141_1180879_length_27988_cov_44_5709_5, k141_1449643_length_16201_cov_37_0000_11, k141_493006_length_12315_cov_48_0000_10, k141_493006_length_12315_cov_48_0000_9, k141_659670_length_20904_cov_59_4715_4, k141_1872980_length_16231_cov_45_0000_5, k141_33313_length_17439_cov_38_0000_1, k141_659670_length_20904_cov_59_4715_5, k141_1016281_length_49190_cov_45_6621_33, k141_169954_length_42291_cov_49_0000_39, k141_1862078_length_6929_cov_38_0000_7, k141_1180879_length_27988_cov_44_5709_4, k141_1180879_length_27988_cov_44_5709_10, k141_1016281_length_49190_cov_45_6621_10, k141_1449643_length_16201_cov_37_0000_4, k141_1016281_length_49190_cov_45_6621_9, k141_1472464_length_45716_cov_41_6822_16, k141_1016281_length_49190_cov_45_6621_11